KBase model GCF_000328725.1: Starch and sucrose metabolism
Organism: Mycoplasmopsis cynos C142
4 reactions and 3 genes.
The model file names no subsystems; reactions are grouped by the subsystem or pathway that their identifiers have in BiGG, VMH, KEGG or MetaCyc, so a group may be only a fragment of its pathway.

- Phosphate + TRHL ⇌ D-Glucose + beta-D-Glucose 1-phosphate in the cytosol. alpha,alpha-Trehalose:orthophosphate beta-D-glucosyltransferase (EC 2.4.1.64), encoded by MCYN_RS00380. KEGG R06053.
- Phosphate + Maltose ⇌ D-Glucose + beta-D-Glucose 1-phosphate in the cytosol. Maltose:phosphate 1-beta-D-glucosyltransferase (EC 2.4.1.8), encoded by MCYN_RS00380. KEGG R06040.
- H2O + Trehalose 6-phosphate ⇌ D-Glucose + D-glucose-6-phosphate in the cytosol. alpha,alpha-Trehalose-6-phosphate phosphoglucohydrolase (EC 3.2.1.122, 3.2.1.93), encoded by MCYN_RS00375. KEGG R06113.
- beta-D-Glucose 1-phosphate ⇌ beta-D-Glucose 6-phosphate in the cytosol. beta-D-Glucose 1-phosphate 1,6-phosphomutase (EC 5.4.2.6), encoded by pgmB. KEGG R02728.

Genes: MCYN_RS00380, pgmB, MCYN_RS00375